A KEGG organism pathway
Organism: Bifidobacterium breve S27 (Prokaryotes > Bacteria > Actinomycetota > Bifidobacterium)
The steps and any description are KEGG's general ones. This genome's genes are matched to them by orthology.

[Reactions]
* 2-Oxo-3-hydroxy-4-phosphobutanoate <=> O-Phospho-4-hydroxy-L-threonine. O-Phospho-4-hydroxy-L-threonine + 2-Oxoglutarate <=> 2-Oxo-3-hydroxy-4-phosphobutanoate + L-Glutamate (R05085, EC 2.6.1.52). Catalysed by phosphoserine aminotransferase: serC (BS27_1552).
* D-Ribose 5-phosphate + D-Glyceraldehyde 3-phosphate + L-Glutamine => Pyridoxal phosphate. D-Ribose 5-phosphate + D-Glyceraldehyde 3-phosphate + L-Glutamine <=> Pyridoxal phosphate + L-Glutamate + 3 H2O + Orthophosphate (R10089, EC 4.3.3.6). Catalysed by pyridoxal 5'-phosphate synthase pdxS subunit: BS27_0538; pyridoxal 5'-phosphate synthase pdxT subunit: BS27_0539.
* O-Phospho-4-hydroxy-L-threonine => 4-Hydroxy-L-threonine. O-Phospho-4-hydroxy-L-threonine + H2O <=> 4-Hydroxy-L-threonine + Orthophosphate (R05086, EC 4.2.3.1). Catalysed by threonine synthase: thrC (BS27_0722).
* Pyridoxal => Pyridoxal phosphate. ATP + Pyridoxal <=> ADP + Pyridoxal phosphate (R00174, EC 2.7.1.35). Catalysed by pyridoxine kinase: BS27_0816.
* Pyridoxine => Pyridoxine phosphate. ATP + Pyridoxine <=> ADP + Pyridoxine phosphate (R01909, EC 2.7.1.35). Catalysed by pyridoxine kinase: BS27_0816.
* Pyridoxamine => Pyridoxamine phosphate. ATP + Pyridoxamine <=> ADP + Pyridoxamine phosphate (R02493, EC 2.7.1.35). Catalysed by pyridoxine kinase: BS27_0816.

Name of this pathway: Vitamin B6 metabolism - Bifidobacterium breve S27
KEGG pathway bbrs00750
Class: Metabolism > Metabolism of cofactors and vitamins

[Modules complete in this genome]
* Pyridoxal phosphate biosynthesis, R5P + glyceraldehyde-3P + glutamine => pyridoxal-P (M00916)
